One subsystem of SRR9219816.asm1 (Gibbons-Lab/2021_microbiome_course_data), a genome-scale metabolic model of an organism or community that the file does not name: 4 reactions and 2 genes.
The model file names no subsystems; reactions are grouped by the subsystem or pathway that their identifiers have in BiGG, VMH, KEGG or MetaCyc, so a group may be only a fragment of its pathway.

1. Decaprenyl synthase, EC 2.5.1.91
   Farnesyl diphosphate + 7 Isopentenyl diphosphate -> All trans Decaprenyl diphosphate + 7 Diphosphate  (cytosol)
   Genes: k141_42_57 or k141_43_121

2. Undecaprenyl-diphosphate synthase
   All trans Decaprenyl diphosphate + Isopentenyl diphosphate + H+ -> Diphosphate + Undecaprenyl diphosphate  (cytosol)
   Genes: k141_42_57

3. IPDPUDCT
   Geranylgeranyl diphosphate + 7 Isopentenyl diphosphate + H+ -> 7 Diphosphate + Undecaprenyl diphosphate  (cytosol)
   Genes: k141_42_57

4. 2C-methyl-D-erythritol 2,4 cyclodiphosphate dehydratase
   2-C-methyl-D-erythritol 2,4-cyclodiphosphate + H+ -> 1-hydroxy-2-methyl-2-(E)-butenyl 4-diphosphate + H2O  (cytosol)

Genes: k141_42_57, k141_43_121

Subsystem: Polyprenyl Metabolism